Arginine and proline metabolism in an organism or community that the file does not name
Subsystem of iRno_heart (BonnieDougherty/Cardiotoxicity), a genome-scale metabolic model of an organism or community that the file does not name. It holds 98 reactions and 62 genes.

1. RCR10092, EC 3.5.3.6
   arginine + H2O → citrulline + NH3  (cytosol)

2. RCR10097, EC 4.2.1.1
   CO2 + H2O → H+ + HCO3-  (mitochondrion)
   Genes: 54233 or 302669
   Evidence: PMID 10677517

3. RCR10240, EC 4.1.1.50
   H+ + SAM → CO2 + S-adenosylmethioninamine  (cytosol)
   Genes: 81640
   Evidence: PMID 1764068, 2460457

4. RCR10510, EC 2.5.1.16, 2.5.1.22
   S-adenosylmethioninamine + spermidine → 5-methylthioadenosine + H+ + spermine  (cytosol)
   Genes: 84596 or 100912604 or 363469
   Evidence: PMID 2730590, 3109311, 7546290

5. RCR14292, EC 2.4.2.28
   5-methylthioadenosine + Pi → adenine + methylthioribose-1p  (cytosol)
   Genes: 298227
   Evidence: PMID 1903946, 415762, 5378381, 7732755, 16000004, 2543672, 3091600

6. RCR10514, EC 2.3.1.57
   CoA + N1-acetylspermine ⇌ acetyl-CoA + spermine  (cytosol)
   Genes: 302642 or 360547
   Evidence: PMID 10978316

7. RCR10243
   CoA + N8-acetylspermidine ⇌ acetyl-CoA + spermidine  (cytosol)

8. RCR10515, EC 2.3.1.57
   CoA + N1-acetylspermidine ⇌ acetyl-CoA + spermidine  (cytosol)
   Genes: 302642 or 360547
   Evidence: PMID 10978316

9. RCR10518
   CoA + N1,N8-diacetylspermidine ⇌ acetyl-CoA + N1-acetylspermidine  (cytosol)

10. RCR11281
   CoA + N1,N12-diacetylspermine ⇌ acetyl-CoA + N1-acetylspermine  (cytosol)

11. RCR11290, EC 2.3.1.57
   acetyl-CoA + putrescine → CoA + N-acetylputrescine  (cytosol)
   Genes: 302642 or 360547

12. RCR11291, EC 1.4.3.4
   H2O + N-acetylputrescine + O2 → H2O2 + N4-acetylaminobutanal + NH3  (cytosol)
   Genes: 25750 or 29473 or 65029 or 29253

13. RCR11292, EC 1.2.1.3
   H2O + N4-acetylaminobutanal + NAD+ → 4-acetamidobutanoate + H+ + NADH  (cytosol)
   Genes: 291450 or 29539 or 64040 or 65183 or 298079

14. RCR10517, EC 1.5.3.13, 1.5.3.16
   H2O + N1-acetylspermine + O2 → acetamidopropanal + H2O2 + spermidine  (cytosol)
   Genes: 308652 or 293589 or 501620
   Evidence: PMID 11454677, 9359869

15. RCR10312, EC 2.5.1.46
   dehydrospermidine + H+ + NADH ⇌ NAD+ + spermidine  (cytosol)
   Genes: 288923
   Evidence: PMID 9188485

16. RCR10313, EC 2.5.1.46
   1,3-diaminopropane + deoxyhypusine ⇌ lysine + spermidine  (cytosol)
   Genes: 288923
   Evidence: PMID 9188485

17. RCR11275, EC 1.4.3.6, 1.4.3.21, 1.4.3.22
   H2O + O2 + spermidine → H2O2 + NH3 + spermidine monoaldehyde 1  (cytosol)
   Genes: 29473 or 65029
   Evidence: PMID 10047787, 7040832

18. RCR11277, EC 1.4.3.6, 1.4.3.21, 1.4.3.22
   H2O + O2 + spermidine monoaldehyde 1 → H2O2 + NH3 + spermidine dialdehyde  (cytosol)
   Genes: 29473 or 65029
   Evidence: PMID 7040832, 10047787

19. RCR11279, EC 1.2.1.-
   H2O + NAD+ + spermidine monoaldehyde 1 → H+ + NADH + putreanine  (cytosol)
   Genes: 293173 or 500368 or 685750
   Evidence: PMID 7040832, 10047787

20. RCR11276, EC 1.4.3.6, 1.4.3.21, 1.4.3.22
   H2O + O2 + spermidine → H2O2 + NH3 + spermidine monoaldehyde 2  (cytosol)
   Genes: 29473 or 65029
   Evidence: PMID 7040832, 10047787

21. RCR11278, EC 1.4.3.6, 1.4.3.21, 1.4.3.22
   H2O + O2 + spermidine monoaldehyde 2 → H2O2 + NH3 + spermidine dialdehyde  (cytosol)
   Genes: 29473 or 65029
   Evidence: PMID 10047787, 7040832

22. RCR11280, EC 1.2.1.-
   H2O + NAD+ + spermidine monoaldehyde 2 → H+ + isoputreanine + NADH  (cytosol)
   Genes: 293173 or 500368 or 685750
   Evidence: PMID 7040832, 10047787

23. RCR11282, EC 1.5.3.13, 1.5.3.16
   H2O + N1-acetylspermidine + O2 → acetamidopropanal + H2O2 + putrescine  (cytosol)
   Genes: 308652 or 293589 or 501620
   Evidence: PMID 11454677, 9359869

24. RCR11264, EC 2.5.1.16
   putrescine + S-adenosylmethioninamine → 5-methylthioadenosine + H+ + spermidine  (cytosol)
   Genes: 84596 or 100912604
   Evidence: PMID 2730590, 3109311, 2069720, 8343131

25. RCR11293, EC 1.4.3.22
   H2O + O2 + putrescine → 4-aminobutanal + H2O2 + NH3  (cytosol)
   Genes: 65029

26. RCR11273, EC 1.4.3.6, 1.4.3.21, 1.4.3.22
   H2O + O2 + spermine → H2O2 + NH3 + spermine monoaldehyde  (cytosol)
   Genes: 29473 or 65029
   Evidence: PMID 7040832, 10047787

27. RCR11274, EC 1.4.3.6, 1.4.3.21, 1.4.3.22
   H2O + O2 + spermine monoaldehyde → H2O2 + NH3 + spermine dialdehyde  (cytosol)
   Genes: 29473 or 65029
   Evidence: PMID 10047787, 7040832

28. RCR11285, EC 1.2.1.-
   H+ + NADH + spermic acid 1 ⇌ H2O + NAD+ + spermine monoaldehyde  (cytosol)
   Genes: 293173 or 500368 or 685750
   Evidence: PMID 10047787, 7040832

29. RCR10314, EC 3.5.3.1
   arginine + H2O → ornithine + urea  (mitochondrion)
   Genes: 29221 or 29215

30. RCR10508, EC 2.1.3.3
   citrulline + Pi ⇌ carbamoyl-phosphate + ornithine  (mitochondrion)
   Genes: 25611
   Evidence: PMID 12788037, 893420

31. RCR14284, EC 2.6.1.13
   AKG + ornithine ⇌ glutamate + L-glutamate 5-semialdehyde  (mitochondrion)
   Genes: 64313
   Evidence: PMID 11465067, 3816496, 6819292

32. RCR11262, EC 2.7.2.11
   ATP + glutamate → ADP + glutamyl-5-phosphate  (mitochondrion)
   Genes: 361755
   Evidence: PMID 10736367, 8761662

33. RCR14287, EC 1.2.1.41
   glutamyl-5-phosphate + H+ + NADPH → L-glutamate 5-semialdehyde + NADP+ + Pi  (mitochondrion)
   Genes: 361755
   Evidence: PMID 10736367, 8761662, 10037775

34. RCR14283, EC 1.5.1.12
   glutamate + H+ + NADH ⇌ H2O + L-glutamate 5-semialdehyde + NAD+  (mitochondrion)
   Genes: 641316
   Evidence: PMID 1286669, 2211729

35. RCR14285, EC 1.5.1.12
   1-pyrroline-5-carboxylate + H2O ⇌ L-glutamate 5-semialdehyde  (mitochondrion)
   Genes: 641316
   Evidence: PMID 1286669, 2211729, 8621661

36. RCR14307
   acetyl-CoA + glutamate → CoA + N-acetyl-L-glutamate  (mitochondrion)
   Genes: 303563

37. RCR10315
   4-methylthio-2-oxobutanoic acid + glutamine + 2 H+ → glutamate + methionine  (cytosol)

38. RCR10509, EC 3.5.3.1
   arginine + H2O → ornithine + urea  (cytosol)
   Genes: 29221 or 29215
   Evidence: PMID 12055339, 3583682, 743206, 9144563

39. RCR11266, EC 4.1.1.17
   ornithine → CO2 + putrescine  (cytosol)
   Genes: 24609
   Evidence: PMID 10623504, 15670771, 6853503, 8608396

40. RCR11287, EC 3.5.1.14
   H2O + N-acetylornithine ⇌ acetate + ornithine  (cytosol)
   Genes: 300981
   Evidence: PMID 2006156

41. RCR10511, EC 4.1.1.19
   arginine → agmatine + CO2  (mitochondrion)
   Genes: 366473
   Evidence: PMID 10800966, 14738999

42. RCR14288, EC 3.5.3.11
   agmatine + H2O → putrescine + urea  (mitochondrion)
   Genes: 298607
   Evidence: PMID 11804860, 14648699, 11914032, 15028567, 15465778

43. RCR10519, EC 2.7.3.2
   ADP + creatine-phosphate + 2 H+ ⇌ ATP + creatine  (mitochondrion)
   Genes: 24264 or 24265 or 29593 or 688698

44. RCR11265, EC 1.14.13.39
   arginine + H+ + NADPH + O2 ⇌ H2O + N-(omega)-hydroxyarginine + NADP+  (cytosol)
   Genes: 24598 or 24599 or 24600 or 497963
   Evidence: PMID 11125020, 7515853

45. RCR11263, EC 1.14.13.39
   H+ + 2 N-(omega)-hydroxyarginine + NADPH + 2 O2 → 2 citrulline + 2 H2O + NADP+ + 2 NO  (cytosol)
   Genes: 24598 or 24599 or 24600 or 497963

46. RCR11267, EC 2.1.1.2
   creatine + SAH ⇌ guanidinoacetate + SAM  (cytosol)
   Genes: 25257
   Evidence: PMID 11165387, 12969151, 13192118, 15465786, 8547310

47. RCR11284, EC 1.5.3.13, 1.5.3.16
   H2O + N1,N12-diacetylspermine + O2 → acetamidopropanal + H2O2 + N1-acetylspermidine  (cytosol)
   Genes: 308652 or 293589 or 501620
   Evidence: PMID 11454677, 9359869

48. RCR11288
   creatine-phosphate + 2 H+ → creatinine + Pi  (cytosol)

49. RCR11289, EC 1.5.8.3
   FAD + sarcosine + THF → 5,10-methylene-THF + FADH2 + glycine  (mitochondrion)
   Genes: 114123
   Evidence: PMID 10444331

50. RCR14300, EC 2.6.1.82
   1-pyrroline + H2O ⇌ 4-aminobutanal  (mitochondrion)
   Evidence: PMID 7040832, 10047787

51. RCR10512, EC 1.2.1.3
   4-aminobutanal + H2O + NADP+ → 4-aminobutyrate + H+ + NADPH  (mitochondrion)
   Genes: 291450 or 29539 or 64040 or 65183 or 298079
   Evidence: PMID 10467734, 11790142, 4817964, 8155713, 8645224, 8786138

52. RCR14301
   CoA + N1,N12-diacetylspermine ⇌ acetyl-CoA + N1-acetylspermine  (compartment p)

53. RCR10516, EC 2.3.1.57
   CoA + N1-acetylspermidine ⇌ acetyl-CoA + spermidine  (compartment p)
   Genes: 302642 or 360547
   Evidence: PMID 10978316

54. RCR14293, EC 2.3.1.57
   CoA + N1-acetylspermine ⇌ acetyl-CoA + spermine  (compartment p)
   Genes: 302642 or 360547
   Evidence: PMID 10978316

55. RCR14294, EC 1.4.3.6, 1.4.3.21, 1.4.3.22
   H2O + O2 + spermine → H2O2 + NH3 + spermine monoaldehyde  (compartment p)
   Genes: 29473 or 65029
   Evidence: PMID 7040832, 10047787

56. RCR14295, EC 1.4.3.6, 1.4.3.21, 1.4.3.22
   H2O + O2 + spermine monoaldehyde → H2O2 + NH3 + spermine dialdehyde  (compartment p)
   Genes: 29473 or 65029
   Evidence: PMID 10047787, 7040832

57. RCR14296, EC 1.4.3.6, 1.4.3.21, 1.4.3.22
   H2O + O2 + spermidine → H2O2 + NH3 + spermidine monoaldehyde 1  (compartment p)
   Genes: 29473 or 65029
   Evidence: PMID 10047787, 7040832

58. RCR14298, EC 1.4.3.6, 1.4.3.21, 1.4.3.22
   H2O + O2 + spermidine monoaldehyde 1 → H2O2 + NH3 + spermidine dialdehyde  (compartment p)
   Genes: 29473 or 65029
   Evidence: PMID 7040832, 10047787

59. RCR14297, EC 1.4.3.6, 1.4.3.21, 1.4.3.22
   H2O + O2 + spermidine → H2O2 + NH3 + spermidine monoaldehyde 2  (compartment p)
   Genes: 29473 or 65029
   Evidence: PMID 7040832, 10047787

60. RCR14299, EC 1.4.3.6, 1.4.3.21, 1.4.3.22
   H2O + O2 + spermidine monoaldehyde 2 → H2O2 + NH3 + spermidine dialdehyde  (compartment p)
   Genes: 29473 or 65029
   Evidence: PMID 10047787, 7040832

61. RCR14302, EC 1.5.3.13, 1.5.3.16
   H2O + N1-acetylspermine + O2 → acetamidopropanal + H2O2 + spermidine  (compartment p)
   Genes: 308652 or 293589 or 501620
   Evidence: PMID 11454677, 9359869

62. RCR14303, EC 1.5.3.13, 1.5.3.16
   H2O + N1,N12-diacetylspermine + O2 → acetamidopropanal + H2O2 + N1-acetylspermidine  (compartment p)
   Genes: 308652 or 293589 or 501620
   Evidence: PMID 11454677, 9359869

63. RCR11283, EC 1.5.3.13, 1.5.3.16
   H2O + N1-acetylspermidine + O2 → acetamidopropanal + H2O2 + putrescine  (compartment p)
   Genes: 308652 or 293589 or 501620
   Evidence: PMID 11454677, 9359869

64. RCR14304, EC 2.5.1.46
   1,3-diaminopropane + 1-pyrroline ⇌ dehydrospermidine  (cytosol)
   Genes: 288923
   Evidence: PMID 9188485

65. RCR14308, EC 1.4.3.3
   D-proline + O2 → 1-pyrroline-2-carboxylate + H2O2  (cytosol)
   Genes: 114027

66. RCR30136, EC 1.4.3.6, 1.4.3.21, 1.4.3.22
   H2O + O2 + spermine → H2O2 + NH3 + spermine monoaldehyde  (compartment s)
   Genes: 29473 or 65029
   Evidence: PMID 7040832, 10047787

67. RCR30171, EC 1.4.3.6, 1.4.3.21, 1.4.3.22
   H2O + O2 + spermine monoaldehyde → H2O2 + NH3 + spermine dialdehyde  (compartment s)
   Genes: 29473 or 65029
   Evidence: PMID 10047787, 7040832

68. RCR30170, EC 4.1.1.17
   ornithine → CO2 + putrescine  (compartment s)
   Genes: 24609
   Evidence: PMID 10623504, 15670771, 6853503, 8608396

69. RCR30260, EC 1.4.3.10, 1.4.3.6
   H2O + O2 + putrescine → 4-aminobutanal + H2O2 + NH3  (compartment s)
   Genes: 29473 or 65029
   Evidence: PMID 12072962, 15795708, 17006978, 6403048

70. RCR30261, EC 1.4.3.6, 1.4.3.21, 1.4.3.22
   H2O + O2 + spermidine → H2O2 + NH3 + spermidine monoaldehyde 1  (compartment s)
   Genes: 29473 or 65029
   Evidence: PMID 10047787, 7040832

71. RCR30172, EC 1.4.3.6, 1.4.3.21, 1.4.3.22
   H2O + O2 + spermidine monoaldehyde 1 → H2O2 + NH3 + spermidine dialdehyde  (compartment s)
   Genes: 29473 or 65029
   Evidence: PMID 7040832, 10047787

72. RCR30262, EC 1.4.3.6, 1.4.3.21, 1.4.3.22
   H2O + O2 + spermidine → H2O2 + NH3 + spermidine monoaldehyde 2  (compartment s)
   Genes: 29473 or 65029
   Evidence: PMID 7040832, 10047787

73. RCR30173, EC 1.4.3.6, 1.4.3.21, 1.4.3.22
   H2O + O2 + spermidine monoaldehyde 2 → H2O2 + NH3 + spermidine dialdehyde  (compartment s)
   Genes: 29473 or 65029
   Evidence: PMID 10047787, 7040832

74. RCR10241, EC 6.3.2.11
   4-aminobutyrate + ATP + histidine → AMP + homocarnosine + PPi  (cytosol)
   Genes: 309150
   Evidence: PMID 448355, 487087

75. RCR10242, EC 3.4.13.18, 3.4.13.20
   H2O + homocarnosine → 4-aminobutyrate + histidine  (cytosol)
   Genes: 291394 or 307212
   Evidence: PMID 2334521, 4026801

76. RCR10244, EC 1.5.1.2
   1-pyrroline-5-carboxylate + H+ + NADPH → NADP+ + proline  (mitochondrion)
   Genes: 364064 or 300035 or 287877 or 498299

77. RCR11268, EC 1.14.11.2
   AKG + O2 + proline → CO2 + succinate + trans-4-hydroxy-L-proline  (mitochondrion)
   Genes: 361612 or 64475 or 360526

78. RCR11269, EC 1.5.1.2
   NAD+ + trans-4-hydroxy-L-proline → H+ + L-1-pyrroline-3-hydroxy-5-carboxylate + NADH  (mitochondrion)
   Genes: 364064 or 300035 or 287877 or 498299
   Evidence: PMID 12514185, 3768405, 6250440, 675382

79. RCR11286, EC 1.5.1.12
   H2O + L-1-pyrroline-3-hydroxy-5-carboxylate ⇌ L-4-hydroxyglutamate semialdehyde  (mitochondrion)
   Genes: 641316

80. RCR14305, EC 1.5.1.12
   H+ + L-erythro-4-hydroxyglutamate + NADH ⇌ H2O + L-4-hydroxyglutamate semialdehyde + NAD+  (mitochondrion)
   Genes: 641316
   Evidence: PMID 15849464

81. RCR14289, EC 1.5.1.12
   2 H2O + L-1-pyrroline-3-hydroxy-5-carboxylate + NAD+ → H+ + L-erythro-4-hydroxyglutamate + NADH  (mitochondrion)
   Genes: 641316
   Evidence: PMID 1286669, 15535970, 2211729, 12660328, 15849464, 500817

82. RCR14291, EC 2.6.1.1, 2.6.1.23
   AKG + L-erythro-4-hydroxyglutamate → 4-hydroxy-2-oxoglutarate + glutamate  (mitochondrion)
   Genes: 24401 or 25721

83. RCR10513, EC 4.1.3.16
   4-hydroxy-2-oxoglutarate → glyoxalate + pyruvate  (mitochondrion)
   Genes: 293949
   Evidence: PMID 12660328, 14193832, 15849464, 9783918

84. RCR14306, EC 2.6.1.21
   L-erythro-4-hydroxyglutamate + OAA → 4-hydroxy-2-oxoglutarate + aspartate  (mitochondrion)
   Genes: 25721

85. RCR14290, EC 1.5.1.12
   2 H2O + L-1-pyrroline-3-hydroxy-5-carboxylate + NADP+ → H+ + L-erythro-4-hydroxyglutamate + NADPH  (mitochondrion)
   Genes: 641316
   Evidence: PMID 1286669, 2211729

86. RCR11271, EC 1.5.1.2
   NADP+ + trans-4-hydroxy-L-proline → H+ + L-1-pyrroline-3-hydroxy-5-carboxylate + NADPH  (mitochondrion)
   Genes: 364064 or 300035 or 287877 or 498299
   Evidence: PMID 12514185, 3768405, 6250440, 675382

87. RCR11272, EC 1.5.99.-
   2 H+ + O2 + trans-4-hydroxy-L-proline → 2 H2O + L-1-pyrroline-3-hydroxy-5-carboxylate  (mitochondrion)

88. RCR11294, EC 1.5.99.8
   FAD + proline → 1-pyrroline-5-carboxylate + FADH2  (mitochondrion)
   Genes: 680409 or 361538

89. RCR10308, EC 1.5.1.2
   1-pyrroline-5-carboxylate + H+ + NADH → NAD+ + proline  (mitochondrion)
   Genes: 364064 or 300035 or 287877 or 498299

90. RCR14286, EC 1.5.99.8
   1-pyrroline-5-carboxylate + ubiquinol ⇌ proline + ubiquinone  (mitochondrion)
   Genes: 680409 or 361538
   Evidence: PMID 18506409

91. RCR10306, EC 1.5.1.12
   1-pyrroline-5-carboxylate + H2O ⇌ L-glutamate 5-semialdehyde  (cytosol)
   Genes: 641316

92. RCR10307, EC 1.5.1.2
   1-pyrroline-5-carboxylate + H+ + NADH → NAD+ + proline  (cytosol)
   Genes: 364064 or 300035 or 287877 or 498299
   Evidence: PMID 12376638, 12514185, 16730026, 3768405, 6250440, 9003320

93. RCR10309, EC 1.14.11.2
   AKG + O2 + proline → CO2 + succinate + trans-4-hydroxy-L-proline  (cytosol)
   Genes: 361612 or 64475 or 360526

94. RCR10310, EC 1.5.1.2
   NAD+ + trans-4-hydroxy-L-proline → H+ + L-1-pyrroline-3-hydroxy-5-carboxylate + NADH  (cytosol)
   Genes: 364064 or 300035 or 287877 or 498299
   Evidence: PMID 12514185, 3768405, 6250440, 675382

95. RCR10311, EC 1.5.99.-
   2 H+ + O2 + trans-4-hydroxy-L-proline → 2 H2O + L-1-pyrroline-3-hydroxy-5-carboxylate  (cytosol)

96. RCR11270, EC 1.5.1.2
   NADP+ + trans-4-hydroxy-L-proline → H+ + L-1-pyrroline-3-hydroxy-5-carboxylate + NADPH  (cytosol)
   Genes: 364064 or 300035 or 287877 or 498299
   Evidence: PMID 12514185, 3768405, 6250440, 675382

97. RCR10316, EC 1.5.99.8
   FAD + proline → 1-pyrroline-5-carboxylate + FADH2  (cytosol)
   Genes: 361538

98. RCR11261, EC 1.5.1.2
   1-pyrroline-5-carboxylate + H+ + NADPH → NADP+ + proline  (cytosol)
   Genes: 364064 or 300035 or 287877 or 498299
   Evidence: PMID 12514185, 2722838, 3768405, 6250440